Path2Models BMID000000140488: Cyanoamino acid metabolism
Organism: Rickettsia typhi str. TH1527
6 reactions and 2 genes.
The model assigns no subsystems; reactions are grouped by the KEGG pathway of their KEGG reaction, so a group may be only a fragment of its pathway. Arrows are two-way because the pipeline did not curate directions.

1. 5,10-Methylenetetrahydrofolate:glycine hydroxymethyltransferase, EC 2.1.2.1
   (6R)-5,10-methylenetetrahydrofolate + H2O + glycine <-> L-serine + (6S)-5,6,7,8-tetrahydrofolate  (intracellular)
   Genes: RTTH1527_03500

2. RXN-5341.c, EC 3.2.1.21
   H2O + linamarin <-> beta-D-glucose + 2-hydroxy-2-methylpropanenitrile  (intracellular)
   Genes: RTTH1527_03360

3. RXN-9674.c, EC 3.2.1.21
   beta-D-glucose + (2R)-2-hydroxy-2-methylbutanenitrile <-> lotaustralin + H2O  (intracellular)
   Genes: RTTH1527_03360

4. RXN-9588.c, EC 3.2.1.-, 3.2.1.21
   H2O + dhurrin <-> beta-D-glucose + (S)-4-hydroxymandelonitrile  (intracellular)
   Genes: RTTH1527_03360

5. amygdalin beta-glucosidase, EC 3.2.1.117, 3.2.1.21
   H2O + (R)-amygdalin <-> (R)-prunasin + D-glucopyranose  (intracellular)
   Genes: RTTH1527_03360

6. (R)-Prunasin beta-D-glucohydrolase, EC 3.2.1.118, 3.2.1.21
   H2O + (R)-prunasin <-> mandelonitrile + D-glucopyranose  (intracellular)
   Genes: RTTH1527_03360

Genes: RTTH1527_03500, RTTH1527_03360